One subsystem of KBase model GCF_000153485.2, a genome-scale metabolic model of Psychroflexus torquis ATCC 700755: 8 reactions and 8 genes.
The model file names no subsystems; reactions are grouped by the subsystem or pathway that their identifiers have in BiGG, VMH, KEGG or MetaCyc, so a group may be only a fragment of its pathway.

reaction | equation | compartment | EC | gene rule | PMID
pyridoxine 5'-phosphate synthase | 1-deoxy-D-xylulose5-phosphate + 3-Amino-2-oxopropyl phosphate -> 2 H2O + Phosphate + H+ + Pyridoxine phosphate | cytosol | 2.6.99.2 | P700755_RS07695 | -
Pyridoxine 5-phosphate:oxygen oxidoreductase (deaminating) | O2 + Pyridoxine phosphate -> Pyridoxal phosphate + H2O2 | cytosol | 1.4.3.5 | P700755_RS01595 | -
D-erythrose 4-phosphate:NAD+ oxidoreductase | H2O + NAD + D-Erythrose4-phosphate -> NADH + 2 H+ + 4-Phosphoerythronate | cytosol | 1.2.1.72 | P700755_RS16010 and P700755_RS00495 and P700755_RS15245 | -
Pyridoxamine-5'-phosphate:oxygen oxidoreductase (deaminating) | H2O + O2 + Pyridoxamine phosphate -> NH3 + Pyridoxal phosphate + H2O2 | cytosol | 1.4.3.5 | P700755_RS01595 | -
NAD-dependent threonine 4-phosphate dehydrogenase | NAD + 4-(Phosphonooxy)-threonine <-> NADH + H+ + 2-Amino-3-oxo-4-phosphonooxybutyrate | cytosol | 1.1.1.262 | P700755_RS10115 | -
O-Phospho-4-hydroxy-L-threonine phospho-lyase (adding water) | H2O + 4-(Phosphonooxy)-threonine -> Phosphate + 4-Hydroxy-L-threonine | cytosol | 4.2.3.1 | P700755_RS00320 | -
O-Phospho-4-hydroxy-L-threonine:2-oxoglutarate aminotransferase | 2-Oxoglutarate + 4-(Phosphonooxy)-threonine <-> L-Glutamate + 2-Oxo-3-hydroxy-4-phosphobutanoate | cytosol | 2.6.1.52 | P700755_RS17565 | -
Pyridoxal 5-phosphate synthase | L-Glutamine + Glyceraldehyde3-phosphate + D-Ribulose5-phosphate -> 3 H2O + Phosphate + Pyridoxal phosphate + L-Glutamate + H+ | cytosol | - | - | -

Genes: P700755_RS07695, P700755_RS16010, P700755_RS00495, P700755_RS15245, P700755_RS01595, P700755_RS10115, P700755_RS00320, P700755_RS17565

Subsystem: Vitamin B6 metabolism